Novobiocin biosynthesis - Limnohabitans sp. MORI2
KEGG pathway limm00401
Organism: Limnohabitans sp. MORI2 (Prokaryotes > Bacteria > Betaproteobacteria > Limnohabitans)
Genes are placed on KEGG's reference pathway by orthology. The organism may not use every step.
Only part of this genome's gene assignments is listed here.
Class: Metabolism > Biosynthesis of other secondary metabolites

[Reactions]
L-Tyrosine <=> 3-(4-Hydroxyphenyl)pyruvate. L-Tyrosine + 2-Oxoglutarate <=> 3-(4-Hydroxyphenyl)pyruvate + L-Glutamate (R00734, EC 2.6.1.57, 2.6.1.9). Catalysed by histidinol-phosphate aminotransferase: hisC (LMORI2_21660); aromatic-amino-acid transaminase: tyrB (LMORI2_15130).
Prephenate => 3-(4-Hydroxyphenyl)pyruvate. Prephenate + NAD+ <=> 3-(4-Hydroxyphenyl)pyruvate + CO2 + NADH + H+ (R01728, EC 1.3.1.12). Catalysed by prephenate dehydrogenase: tyrA (LMORI2_08120).
